One subsystem of Ruminococcus torques ATCC 27756 (Venkateshwaran-32/microbiome_butyrate_production_research-), a genome-scale metabolic model of [Ruminococcus] torques ATCC 27756: 520 reactions and 115 genes (part 1 of 2).

reaction | equation | compartment | EC | gene rule | PMID
Demand for ATP, Cytosolic | ATP + H2O -> ADP + H+ + phosphate | cytoplasm | - | - | -
mucin-type O-glycan No 10 exchange | mucin-type O-glycan No 10 <-> | extracellular | - | exchange_reaction | -
mucin-type O-glycan No 100 exchange | mucin-type O-glycan No 100 <-> | extracellular | - | exchange_reaction | -
released mucin-type O-glycan No 100 exchange | released mucin-type O-glycan No 100 <-> | extracellular | - | exchange_reaction | -
mucin-type O-glycan No 101 exchange | mucin-type O-glycan No 101 <-> | extracellular | - | exchange_reaction | -
released mucin-type O-glycan No 101 exchange | released mucin-type O-glycan No 101 <-> | extracellular | - | exchange_reaction | -
mucin-type O-glycan No 102 exchange | mucin-type O-glycan No 102 <-> | extracellular | - | exchange_reaction | -
released mucin-type O-glycan No 102 exchange | released mucin-type O-glycan No 102 <-> | extracellular | - | exchange_reaction | -
mucin-type O-glycan No 103 exchange | mucin-type O-glycan No 103 <-> | extracellular | - | exchange_reaction | -
released mucin-type O-glycan No 103 exchange | released mucin-type O-glycan No 103 <-> | extracellular | - | exchange_reaction | -
mucin-type O-glycan No 104 exchange | mucin-type O-glycan No 104 <-> | extracellular | - | exchange_reaction | -
released mucin-type O-glycan No 104 exchange | released mucin-type O-glycan No 104 <-> | extracellular | - | exchange_reaction | -
mucin-type O-glycan No 105 exchange | mucin-type O-glycan No 105 <-> | extracellular | - | exchange_reaction | -
released mucin-type O-glycan No 105 exchange | released mucin-type O-glycan No 105 <-> | extracellular | - | exchange_reaction | -
mucin-type O-glycan No 106 exchange | mucin-type O-glycan No 106 <-> | extracellular | - | exchange_reaction | -
released mucin-type O-glycan No 106 exchange | released mucin-type O-glycan No 106 <-> | extracellular | - | exchange_reaction | -
mucin-type O-glycan No 107 exchange | mucin-type O-glycan No 107 <-> | extracellular | - | exchange_reaction | -
released mucin-type O-glycan No 107 exchange | released mucin-type O-glycan No 107 <-> | extracellular | - | exchange_reaction | -
mucin-type O-glycan No 108 exchange | mucin-type O-glycan No 108 <-> | extracellular | - | exchange_reaction | -
released mucin-type O-glycan No 108 exchange | released mucin-type O-glycan No 108 <-> | extracellular | - | exchange_reaction | -
mucin-type O-glycan No 109 exchange | mucin-type O-glycan No 109 <-> | extracellular | - | exchange_reaction | -
released mucin-type O-glycan No 109 exchange | released mucin-type O-glycan No 109 <-> | extracellular | - | exchange_reaction | -
released mucin-type O-glycan No 10 exchange | released mucin-type O-glycan No 10 <-> | extracellular | - | exchange_reaction | -
mucin-type O-glycan No 110 exchange | mucin-type O-glycan No 110 <-> | extracellular | - | exchange_reaction | -
released mucin-type O-glycan No 110 exchange | released mucin-type O-glycan No 110 <-> | extracellular | - | exchange_reaction | -
mucin-type O-glycan No 111 exchange | mucin-type O-glycan No 111 <-> | extracellular | - | exchange_reaction | -
released mucin-type O-glycan No 111 exchange | released mucin-type O-glycan No 111 <-> | extracellular | - | exchange_reaction | -
mucin-type O-glycan No 112 exchange | mucin-type O-glycan No 112 <-> | extracellular | - | exchange_reaction | -
released mucin-type O-glycan No 112 exchange | released mucin-type O-glycan No 112 <-> | extracellular | - | exchange_reaction | -
mucin-type O-glycan No 113 exchange | mucin-type O-glycan No 113 <-> | extracellular | - | exchange_reaction | -
released mucin-type O-glycan No 113 exchange | released mucin-type O-glycan No 113 <-> | extracellular | - | exchange_reaction | -
mucin-type O-glycan No 114 exchange | mucin-type O-glycan No 114 <-> | extracellular | - | exchange_reaction | -
released mucin-type O-glycan No 114 exchange | released mucin-type O-glycan No 114 <-> | extracellular | - | exchange_reaction | -
mucin-type O-glycan No 115 exchange | mucin-type O-glycan No 115 <-> | extracellular | - | exchange_reaction | -
released mucin-type O-glycan No 115 exchange | released mucin-type O-glycan No 115 <-> | extracellular | - | exchange_reaction | -
mucin-type O-glycan No 116 exchange | mucin-type O-glycan No 116 <-> | extracellular | - | exchange_reaction | -
released mucin-type O-glycan No 116 exchange | released mucin-type O-glycan No 116 <-> | extracellular | - | exchange_reaction | -
mucin-type O-glycan No 117 exchange | mucin-type O-glycan No 117 <-> | extracellular | - | exchange_reaction | -
released mucin-type O-glycan No 117 exchange | released mucin-type O-glycan No 117 <-> | extracellular | - | exchange_reaction | -
mucin-type O-glycan No 118 exchange | mucin-type O-glycan No 118 <-> | extracellular | - | exchange_reaction | -
released mucin-type O-glycan No 118 exchange | released mucin-type O-glycan No 118 <-> | extracellular | - | exchange_reaction | -
mucin-type O-glycan No 119 exchange | mucin-type O-glycan No 119 <-> | extracellular | - | exchange_reaction | -
released mucin-type O-glycan No 119 exchange | released mucin-type O-glycan No 119 <-> | extracellular | - | exchange_reaction | -
mucin-type O-glycan No 12 exchange | mucin-type O-glycan No 12 <-> | extracellular | - | exchange_reaction | -
mucin-type O-glycan No 120 exchange | mucin-type O-glycan No 120 <-> | extracellular | - | exchange_reaction | -
released mucin-type O-glycan No 120 exchange | released mucin-type O-glycan No 120 <-> | extracellular | - | exchange_reaction | -
mucin-type O-glycan No 121 exchange | mucin-type O-glycan No 121 <-> | extracellular | - | exchange_reaction | -
released mucin-type O-glycan No 121 exchange | released mucin-type O-glycan No 121 <-> | extracellular | - | exchange_reaction | -
mucin-type O-glycan No 122 exchange | mucin-type O-glycan No 122 <-> | extracellular | - | exchange_reaction | -
released mucin-type O-glycan No 122 exchange | released mucin-type O-glycan No 122 <-> | extracellular | - | exchange_reaction | -
mucin-type O-glycan No 123 exchange | mucin-type O-glycan No 123 <-> | extracellular | - | exchange_reaction | -
released mucin-type O-glycan No 123 exchange | released mucin-type O-glycan No 123 <-> | extracellular | - | exchange_reaction | -
mucin-type O-glycan No 124 exchange | mucin-type O-glycan No 124 <-> | extracellular | - | exchange_reaction | -
released mucin-type O-glycan No 124 exchange | released mucin-type O-glycan No 124 <-> | extracellular | - | exchange_reaction | -
mucin-type O-glycan No 126 exchange | mucin-type O-glycan No 126 <-> | extracellular | - | exchange_reaction | -
released mucin-type O-glycan No 126 exchange | released mucin-type O-glycan No 126 <-> | extracellular | - | exchange_reaction | -
mucin-type O-glycan No 127 exchange | mucin-type O-glycan No 127 <-> | extracellular | - | exchange_reaction | -
released mucin-type O-glycan No 127 exchange | released mucin-type O-glycan No 127 <-> | extracellular | - | exchange_reaction | -
mucin-type O-glycan No 128 exchange | mucin-type O-glycan No 128 <-> | extracellular | - | exchange_reaction | -
released mucin-type O-glycan No 128 exchange | released mucin-type O-glycan No 128 <-> | extracellular | - | exchange_reaction | -
mucin-type O-glycan No 129 exchange | mucin-type O-glycan No 129 <-> | extracellular | - | exchange_reaction | -
released mucin-type O-glycan No 129 exchange | released mucin-type O-glycan No 129 <-> | extracellular | - | exchange_reaction | -
released mucin-type O-glycan No 12 exchange | released mucin-type O-glycan No 12 <-> | extracellular | - | exchange_reaction | -
mucin-type O-glycan No 13 exchange | mucin-type O-glycan No 13 <-> | extracellular | - | exchange_reaction | -
mucin-type O-glycan No 130 exchange | mucin-type O-glycan No 130 <-> | extracellular | - | exchange_reaction | -
released mucin-type O-glycan No 130 exchange | released mucin-type O-glycan No 130 <-> | extracellular | - | exchange_reaction | -
mucin-type O-glycan No 131 exchange | mucin-type O-glycan No 131 <-> | extracellular | - | exchange_reaction | -
released mucin-type O-glycan No 131 exchange | released mucin-type O-glycan No 131 <-> | extracellular | - | exchange_reaction | -
mucin-type O-glycan No 132 exchange | mucin-type O-glycan No 132 <-> | extracellular | - | exchange_reaction | -
released mucin-type O-glycan No 132 exchange | released mucin-type O-glycan No 132 <-> | extracellular | - | exchange_reaction | -
mucin-type O-glycan No 133 exchange | mucin-type O-glycan No 133 <-> | extracellular | - | exchange_reaction | -
released mucin-type O-glycan No 133 exchange | released mucin-type O-glycan No 133 <-> | extracellular | - | exchange_reaction | -
mucin-type O-glycan No 134 exchange | mucin-type O-glycan No 134 <-> | extracellular | - | exchange_reaction | -
released mucin-type O-glycan No 134 exchange | released mucin-type O-glycan No 134 <-> | extracellular | - | exchange_reaction | -
mucin-type O-glycan No 135 exchange | mucin-type O-glycan No 135 <-> | extracellular | - | exchange_reaction | -
released mucin-type O-glycan No 135 exchange | released mucin-type O-glycan No 135 <-> | extracellular | - | exchange_reaction | -
mucin-type O-glycan No 136 exchange | mucin-type O-glycan No 136 <-> | extracellular | - | exchange_reaction | -
released mucin-type O-glycan No 136 exchange | released mucin-type O-glycan No 136 <-> | extracellular | - | exchange_reaction | -
mucin-type O-glycan No 137 exchange | mucin-type O-glycan No 137 <-> | extracellular | - | exchange_reaction | -
released mucin-type O-glycan No 137 exchange | released mucin-type O-glycan No 137 <-> | extracellular | - | exchange_reaction | -
mucin-type O-glycan No 138 exchange | mucin-type O-glycan No 138 <-> | extracellular | - | exchange_reaction | -
released mucin-type O-glycan No 138 exchange | released mucin-type O-glycan No 138 <-> | extracellular | - | exchange_reaction | -
mucin-type O-glycan No 139 exchange | mucin-type O-glycan No 139 <-> | extracellular | - | exchange_reaction | -
released mucin-type O-glycan No 139 exchange | released mucin-type O-glycan No 139 <-> | extracellular | - | exchange_reaction | -
released mucin-type O-glycan No 13 exchange | released mucin-type O-glycan No 13 <-> | extracellular | - | exchange_reaction | -
mucin-type O-glycan No 14 exchange | mucin-type O-glycan No 14 <-> | extracellular | - | exchange_reaction | -
mucin-type O-glycan No 140 exchange | mucin-type O-glycan No 140 <-> | extracellular | - | exchange_reaction | -
released mucin-type O-glycan No 140 exchange | released mucin-type O-glycan No 140 <-> | extracellular | - | exchange_reaction | -
mucin-type O-glycan No 141 exchange | mucin-type O-glycan No 141 <-> | extracellular | - | exchange_reaction | -
released mucin-type O-glycan No 141 exchange | released mucin-type O-glycan No 141 <-> | extracellular | - | exchange_reaction | -
mucin-type O-glycan No 142 exchange | mucin-type O-glycan No 142 <-> | extracellular | - | exchange_reaction | -
released mucin-type O-glycan No 142 exchange | released mucin-type O-glycan No 142 <-> | extracellular | - | exchange_reaction | -
mucin-type O-glycan No 143 exchange | mucin-type O-glycan No 143 <-> | extracellular | - | exchange_reaction | -
released mucin-type O-glycan No 143 exchange | released mucin-type O-glycan No 143 <-> | extracellular | - | exchange_reaction | -
mucin-type O-glycan No 144 exchange | mucin-type O-glycan No 144 <-> | extracellular | - | exchange_reaction | -
released mucin-type O-glycan No 144 exchange | released mucin-type O-glycan No 144 <-> | extracellular | - | exchange_reaction | -
mucin-type O-glycan No 145 exchange | mucin-type O-glycan No 145 <-> | extracellular | - | exchange_reaction | -
released mucin-type O-glycan No 145 exchange | released mucin-type O-glycan No 145 <-> | extracellular | - | exchange_reaction | -
mucin-type O-glycan No 146 exchange | mucin-type O-glycan No 146 <-> | extracellular | - | exchange_reaction | -
released mucin-type O-glycan No 146 exchange | released mucin-type O-glycan No 146 <-> | extracellular | - | exchange_reaction | -
mucin-type O-glycan No 147 exchange | mucin-type O-glycan No 147 <-> | extracellular | - | exchange_reaction | -
released mucin-type O-glycan No 147 exchange | released mucin-type O-glycan No 147 <-> | extracellular | - | exchange_reaction | -
mucin-type O-glycan No 148 exchange | mucin-type O-glycan No 148 <-> | extracellular | - | exchange_reaction | -
released mucin-type O-glycan No 148 exchange | released mucin-type O-glycan No 148 <-> | extracellular | - | exchange_reaction | -
mucin-type O-glycan No 149 exchange | mucin-type O-glycan No 149 <-> | extracellular | - | exchange_reaction | -
released mucin-type O-glycan No 149 exchange | released mucin-type O-glycan No 149 <-> | extracellular | - | exchange_reaction | -
released mucin-type O-glycan No 14 exchange | released mucin-type O-glycan No 14 <-> | extracellular | - | exchange_reaction | -
mucin-type O-glycan No 15 exchange | mucin-type O-glycan No 15 <-> | extracellular | - | exchange_reaction | -
mucin-type O-glycan No 150 exchange | mucin-type O-glycan No 150 <-> | extracellular | - | exchange_reaction | -
released mucin-type O-glycan No 150 exchange | released mucin-type O-glycan No 150 <-> | extracellular | - | exchange_reaction | -
mucin-type O-glycan No 151 exchange | mucin-type O-glycan No 151 <-> | extracellular | - | exchange_reaction | -
released mucin-type O-glycan No 151 exchange | released mucin-type O-glycan No 151 <-> | extracellular | - | exchange_reaction | -
mucin-type O-glycan No 152 exchange | mucin-type O-glycan No 152 <-> | extracellular | - | exchange_reaction | -
released mucin-type O-glycan No 152 exchange | released mucin-type O-glycan No 152 <-> | extracellular | - | exchange_reaction | -
mucin-type O-glycan No 153 exchange | mucin-type O-glycan No 153 <-> | extracellular | - | exchange_reaction | -
released mucin-type O-glycan No 153 exchange | released mucin-type O-glycan No 153 <-> | extracellular | - | exchange_reaction | -
mucin-type O-glycan No 154 exchange | mucin-type O-glycan No 154 <-> | extracellular | - | exchange_reaction | -
released mucin-type O-glycan No 154 exchange | released mucin-type O-glycan No 154 <-> | extracellular | - | exchange_reaction | -
mucin-type O-glycan No 155 exchange | mucin-type O-glycan No 155 <-> | extracellular | - | exchange_reaction | -
released mucin-type O-glycan No 155 exchange | released mucin-type O-glycan No 155 <-> | extracellular | - | exchange_reaction | -
mucin-type O-glycan No 156 exchange | mucin-type O-glycan No 156 <-> | extracellular | - | exchange_reaction | -
released mucin-type O-glycan No 156 exchange | released mucin-type O-glycan No 156 <-> | extracellular | - | exchange_reaction | -
mucin-type O-glycan No 157 exchange | mucin-type O-glycan No 157 <-> | extracellular | - | exchange_reaction | -
released mucin-type O-glycan No 157 exchange | released mucin-type O-glycan No 157 <-> | extracellular | - | exchange_reaction | -
mucin-type O-glycan No 158 exchange | mucin-type O-glycan No 158 <-> | extracellular | - | exchange_reaction | -
released mucin-type O-glycan No 158 exchange | released mucin-type O-glycan No 158 <-> | extracellular | - | exchange_reaction | -
mucin-type O-glycan No 159 exchange | mucin-type O-glycan No 159 <-> | extracellular | - | exchange_reaction | -
released mucin-type O-glycan No 159 exchange | released mucin-type O-glycan No 159 <-> | extracellular | - | exchange_reaction | -
released mucin-type O-glycan No 15 exchange | released mucin-type O-glycan No 15 <-> | extracellular | - | exchange_reaction | -
mucin-type O-glycan No 16 exchange | mucin-type O-glycan No 16 <-> | extracellular | - | exchange_reaction | -
mucin-type O-glycan No 160 exchange | mucin-type O-glycan No 160 <-> | extracellular | - | exchange_reaction | -
released mucin-type O-glycan No 160 exchange | released mucin-type O-glycan No 160 <-> | extracellular | - | exchange_reaction | -
mucin-type O-glycan No 161 exchange | mucin-type O-glycan No 161 <-> | extracellular | - | exchange_reaction | -
released mucin-type O-glycan No 161 exchange | released mucin-type O-glycan No 161 <-> | extracellular | - | exchange_reaction | -
mucin-type O-glycan No 162 exchange | mucin-type O-glycan No 162 <-> | extracellular | - | exchange_reaction | -
released mucin-type O-glycan No 162 exchange | released mucin-type O-glycan No 162 <-> | extracellular | - | exchange_reaction | -
mucin-type O-glycan No 163 exchange | mucin-type O-glycan No 163 <-> | extracellular | - | exchange_reaction | -
released mucin-type O-glycan No 163 exchange | released mucin-type O-glycan No 163 <-> | extracellular | - | exchange_reaction | -
mucin-type O-glycan No 164 exchange | mucin-type O-glycan No 164 <-> | extracellular | - | exchange_reaction | -
released mucin-type O-glycan No 164 exchange | released mucin-type O-glycan No 164 <-> | extracellular | - | exchange_reaction | -
mucin-type O-glycan No 165 exchange | mucin-type O-glycan No 165 <-> | extracellular | - | exchange_reaction | -
released mucin-type O-glycan No 165 exchange | released mucin-type O-glycan No 165 <-> | extracellular | - | exchange_reaction | -
mucin-type O-glycan No 166 exchange | mucin-type O-glycan No 166 <-> | extracellular | - | exchange_reaction | -
released mucin-type O-glycan No 166 exchange | released mucin-type O-glycan No 166 <-> | extracellular | - | exchange_reaction | -
mucin-type O-glycan No 167 exchange | mucin-type O-glycan No 167 <-> | extracellular | - | exchange_reaction | -
released mucin-type O-glycan No 167 exchange | released mucin-type O-glycan No 167 <-> | extracellular | - | exchange_reaction | -
mucin-type O-glycan No 168 exchange | mucin-type O-glycan No 168 <-> | extracellular | - | exchange_reaction | -
released mucin-type O-glycan No 168 exchange | released mucin-type O-glycan No 168 <-> | extracellular | - | exchange_reaction | -
mucin-type O-glycan No 169 exchange | mucin-type O-glycan No 169 <-> | extracellular | - | exchange_reaction | -
released mucin-type O-glycan No 169 exchange | released mucin-type O-glycan No 169 <-> | extracellular | - | exchange_reaction | -
released mucin-type O-glycan No 16 exchange | released mucin-type O-glycan No 16 <-> | extracellular | - | exchange_reaction | -
mucin-type O-glycan No 17 exchange | mucin-type O-glycan No 17 <-> | extracellular | - | exchange_reaction | -
mucin-type O-glycan No 170 exchange | mucin-type O-glycan No 170 <-> | extracellular | - | exchange_reaction | -
released mucin-type O-glycan No 170 exchange | released mucin-type O-glycan No 170 <-> | extracellular | - | exchange_reaction | -
mucin-type O-glycan No 171 exchange | mucin-type O-glycan No 171 <-> | extracellular | - | exchange_reaction | -
released mucin-type O-glycan No 171 exchange | released mucin-type O-glycan No 171 <-> | extracellular | - | exchange_reaction | -
mucin-type O-glycan No 172 exchange | mucin-type O-glycan No 172 <-> | extracellular | - | exchange_reaction | -
released mucin-type O-glycan No 172 exchange | released mucin-type O-glycan No 172 <-> | extracellular | - | exchange_reaction | -
mucin-type O-glycan No 173 exchange | mucin-type O-glycan No 173 <-> | extracellular | - | exchange_reaction | -
released mucin-type O-glycan No 173 exchange | released mucin-type O-glycan No 173 <-> | extracellular | - | exchange_reaction | -
mucin-type O-glycan No 174 exchange | mucin-type O-glycan No 174 <-> | extracellular | - | exchange_reaction | -
released mucin-type O-glycan No 174 exchange | released mucin-type O-glycan No 174 <-> | extracellular | - | exchange_reaction | -
mucin-type O-glycan No 175 exchange | mucin-type O-glycan No 175 <-> | extracellular | - | exchange_reaction | -
released mucin-type O-glycan No 175 exchange | released mucin-type O-glycan No 175 <-> | extracellular | - | exchange_reaction | -
mucin-type O-glycan No 176 exchange | mucin-type O-glycan No 176 <-> | extracellular | - | exchange_reaction | -
released mucin-type O-glycan No 176 exchange | released mucin-type O-glycan No 176 <-> | extracellular | - | exchange_reaction | -
mucin-type O-glycan No 177 exchange | mucin-type O-glycan No 177 <-> | extracellular | - | exchange_reaction | -
released mucin-type O-glycan No 177 exchange | released mucin-type O-glycan No 177 <-> | extracellular | - | exchange_reaction | -
mucin-type O-glycan No 178 exchange | mucin-type O-glycan No 178 <-> | extracellular | - | exchange_reaction | -
released mucin-type O-glycan No 178 exchange | released mucin-type O-glycan No 178 <-> | extracellular | - | exchange_reaction | -
mucin-type O-glycan No 179 exchange | mucin-type O-glycan No 179 <-> | extracellular | - | exchange_reaction | -
released mucin-type O-glycan No 179 exchange | released mucin-type O-glycan No 179 <-> | extracellular | - | exchange_reaction | -
released mucin-type O-glycan No 17 exchange | released mucin-type O-glycan No 17 <-> | extracellular | - | exchange_reaction | -
mucin-type O-glycan No 18 exchange | mucin-type O-glycan No 18 <-> | extracellular | - | exchange_reaction | -
mucin-type O-glycan No 180 exchange | mucin-type O-glycan No 180 <-> | extracellular | - | exchange_reaction | -
released mucin-type O-glycan No 180 exchange | released mucin-type O-glycan No 180 <-> | extracellular | - | exchange_reaction | -
mucin-type O-glycan No 181 exchange | mucin-type O-glycan No 181 <-> | extracellular | - | exchange_reaction | -
released mucin-type O-glycan No 181 exchange | released mucin-type O-glycan No 181 <-> | extracellular | - | exchange_reaction | -
mucin-type O-glycan No 182 exchange | mucin-type O-glycan No 182 <-> | extracellular | - | exchange_reaction | -
released mucin-type O-glycan No 182 exchange | released mucin-type O-glycan No 182 <-> | extracellular | - | exchange_reaction | -
mucin-type O-glycan No 183 exchange | mucin-type O-glycan No 183 <-> | extracellular | - | exchange_reaction | -
released mucin-type O-glycan No 183 exchange | released mucin-type O-glycan No 183 <-> | extracellular | - | exchange_reaction | -
mucin-type O-glycan No 185 exchange | mucin-type O-glycan No 185 <-> | extracellular | - | exchange_reaction | -
released mucin-type O-glycan No 185 exchange | released mucin-type O-glycan No 185 <-> | extracellular | - | exchange_reaction | -
mucin-type O-glycan No 186 exchange | mucin-type O-glycan No 186 <-> | extracellular | - | exchange_reaction | -
released mucin-type O-glycan No 186 exchange | released mucin-type O-glycan No 186 <-> | extracellular | - | exchange_reaction | -
mucin-type O-glycan No 187 exchange | mucin-type O-glycan No 187 <-> | extracellular | - | exchange_reaction | -
released mucin-type O-glycan No 187 exchange | released mucin-type O-glycan No 187 <-> | extracellular | - | exchange_reaction | -
mucin-type O-glycan No 188 exchange | mucin-type O-glycan No 188 <-> | extracellular | - | exchange_reaction | -
released mucin-type O-glycan No 188 exchange | released mucin-type O-glycan No 188 <-> | extracellular | - | exchange_reaction | -
mucin-type O-glycan No 189 exchange | mucin-type O-glycan No 189 <-> | extracellular | - | exchange_reaction | -
released mucin-type O-glycan No 189 exchange | released mucin-type O-glycan No 189 <-> | extracellular | - | exchange_reaction | -
released mucin-type O-glycan No 18 exchange | released mucin-type O-glycan No 18 <-> | extracellular | - | exchange_reaction | -
mucin-type O-glycan No 19 exchange | mucin-type O-glycan No 19 <-> | extracellular | - | exchange_reaction | -
mucin-type O-glycan No 190 exchange | mucin-type O-glycan No 190 <-> | extracellular | - | exchange_reaction | -
released mucin-type O-glycan No 190 exchange | released mucin-type O-glycan No 190 <-> | extracellular | - | exchange_reaction | -
mucin-type O-glycan No 191 exchange | mucin-type O-glycan No 191 <-> | extracellular | - | exchange_reaction | -
released mucin-type O-glycan No 191 exchange | released mucin-type O-glycan No 191 <-> | extracellular | - | exchange_reaction | -
mucin-type O-glycan No 192 exchange | mucin-type O-glycan No 192 <-> | extracellular | - | exchange_reaction | -
released mucin-type O-glycan No 192 exchange | released mucin-type O-glycan No 192 <-> | extracellular | - | exchange_reaction | -
mucin-type O-glycan No 193 exchange | mucin-type O-glycan No 193 <-> | extracellular | - | exchange_reaction | -
released mucin-type O-glycan No 193 exchange | released mucin-type O-glycan No 193 <-> | extracellular | - | exchange_reaction | -
mucin-type O-glycan No 194 exchange | mucin-type O-glycan No 194 <-> | extracellular | - | exchange_reaction | -
released mucin-type O-glycan No 194 exchange | released mucin-type O-glycan No 194 <-> | extracellular | - | exchange_reaction | -
mucin-type O-glycan No 195 exchange | mucin-type O-glycan No 195 <-> | extracellular | - | exchange_reaction | -
released mucin-type O-glycan No 195 exchange | released mucin-type O-glycan No 195 <-> | extracellular | - | exchange_reaction | -
mucin-type O-glycan No 196 exchange | mucin-type O-glycan No 196 <-> | extracellular | - | exchange_reaction | -
released mucin-type O-glycan No 196 exchange | released mucin-type O-glycan No 196 <-> | extracellular | - | exchange_reaction | -
released mucin-type O-glycan No 19 exchange | released mucin-type O-glycan No 19 <-> | extracellular | - | exchange_reaction | -
mucin-type O-glycan No 2 exchange | mucin-type O-glycan No 2 <-> | extracellular | - | exchange_reaction | -
mucin-type O-glycan No 20 exchange | mucin-type O-glycan No 20 <-> | extracellular | - | exchange_reaction | -
released mucin-type O-glycan No 20 exchange | released mucin-type O-glycan No 20 <-> | extracellular | - | exchange_reaction | -
mucin-type O-glycan No 21 exchange | mucin-type O-glycan No 21 <-> | extracellular | - | exchange_reaction | -
released mucin-type O-glycan No 21 exchange | released mucin-type O-glycan No 21 <-> | extracellular | - | exchange_reaction | -
mucin-type O-glycan No 22 exchange | mucin-type O-glycan No 22 <-> | extracellular | - | exchange_reaction | -
released mucin-type O-glycan No 22 exchange | released mucin-type O-glycan No 22 <-> | extracellular | - | exchange_reaction | -
mucin-type O-glycan No 23 exchange | mucin-type O-glycan No 23 <-> | extracellular | - | exchange_reaction | -
released mucin-type O-glycan No 23 exchange | released mucin-type O-glycan No 23 <-> | extracellular | - | exchange_reaction | -
mucin-type O-glycan No 24 exchange | mucin-type O-glycan No 24 <-> | extracellular | - | exchange_reaction | -
released mucin-type O-glycan No 24 exchange | released mucin-type O-glycan No 24 <-> | extracellular | - | exchange_reaction | -
mucin-type O-glycan No 25 exchange | mucin-type O-glycan No 25 <-> | extracellular | - | exchange_reaction | -
released mucin-type O-glycan No 25 exchange | released mucin-type O-glycan No 25 <-> | extracellular | - | exchange_reaction | -
mucin-type O-glycan No 26 exchange | mucin-type O-glycan No 26 <-> | extracellular | - | exchange_reaction | -

Subsystem: Exchange/demand reaction